One subsystem of Pseudomonas_E_iridis_S13_bc10__testmultiplegenomes_RAST_fbamodel_SEED_model (TheMEMOLab/SalmonMicrobialGenomeAtlas_SMGA), a genome-scale metabolic model of an organism or community that the file does not name: 18 reactions and 19 genes.
The model file names no subsystems; reactions are grouped by the subsystem or pathway that their identifiers have in BiGG, VMH, KEGG or MetaCyc, so a group may be only a fragment of its pathway.

reaction | equation | compartment | EC | gene rule | PMID
phosphoenolpyruvate D arabinose 5 phosphate C 1 carboxyvinyltransferase phosphate hydrolysing 2 carboxy 2 oxoethyl forming | H2O + Phosphoenolpyruvate + D-Arabinose5-phosphate → Phosphate + 3-Deoxy-D-manno-octulosonate8-phosphate | cytosol_0 | 2.5.1.55, 4.1.2.16 | Pseudomonas_E_iridis_S13_bc10__testmultiplegenomes.RAST.CDS.3315 | -
3-Deoxy-D-manno-octulosonate-8-phosphate 8-phosphohydrolase | H2O + 3-Deoxy-D-manno-octulosonate8-phosphate → Phosphate + KDO | cytosol_0 | 3.1.3.45 | Pseudomonas_E_iridis_S13_bc10__testmultiplegenomes.RAST.CDS.3595 | -
CTP:3-deoxy-D-manno-octulosonate cytidylyltransferase | CTP + KDO → PPi + H+ + CMP-KDO | cytosol_0 | 2.7.7.38 | Pseudomonas_E_iridis_S13_bc10__testmultiplegenomes.RAST.CDS.317 | -
CMP 3 deoxy D manno oct 2 ulosonate KDO lipid IVA 3 deoxy D manno oct 2 ulosonate transferase | CMP-KDO + KDO-lipid IV(A) ⇌ CMP + H+ + kdo2-lipid iva | cytosol_0 | 2.4.99.13 | Pseudomonas_E_iridis_S13_bc10__testmultiplegenomes.RAST.CDS.3975 or Pseudomonas_E_iridis_S13_bc10__testmultiplegenomes.RAST.CDS.3974 | -
Endotoxin Synthesis (lauroyl transferase) | kdo2-lipid iva + Dodecanoyl-ACP → Lauroyl-KDO2-lipid IV(A) + ACP | cytosol_0 | 2.3.1.-, 2.3.1.241 | Pseudomonas_E_iridis_S13_bc10__testmultiplegenomes.RAST.CDS.2747 or Pseudomonas_E_iridis_S13_bc10__testmultiplegenomes.RAST.CDS.4435 | -
Endotoxin Synthesis (myristoyl transferase) | Myristoyl-ACP + Lauroyl-KDO2-lipid IV(A) → ACP + kdo2-lipid a | cytosol_0 | 2.3.1.- | unknown gene | -
CMP 3 deoxy D manno oct 2 ulosonate lipid IVA 3 deoxy D manno oct 2 ulosonate transferase | CMP-KDO + Lipid IV(A) ⇌ CMP + H+ + KDO-lipid IV(A) | cytosol_0 | 2.4.99.12 | Pseudomonas_E_iridis_S13_bc10__testmultiplegenomes.RAST.CDS.3974 or Pseudomonas_E_iridis_S13_bc10__testmultiplegenomes.RAST.CDS.3975 | -
3 Hydroxytetradecanoly acyl carrier protein UDP N acetyl glucosamine 3 O 3 hydroxytetradecanoyltransferase | UDP-N-acetylglucosamine + H+ + HMA → UDP-3-O-(beta-hydroxymyristoyl)-N-acetylglucosamine + ACP | cytosol_0 | 2.3.1.129 | Pseudomonas_E_iridis_S13_bc10__testmultiplegenomes.RAST.CDS.3324 or (Pseudomonas_E_iridis_S13_bc10__testmultiplegenomes.RAST.CDS.4038 or Pseudomonas_E_iridis_S13_bc10__testmultiplegenomes.RAST.CDS.4039 or Pseudomonas_E_iridis_S13_bc10__testmultiplegenomes.RAST.CDS.334) | -
UDP 3 O 3R 3 hydroxymyristoyl N acetylglucosamine amidohydrolase | H2O + UDP-3-O-(beta-hydroxymyristoyl)-N-acetylglucosamine ⇌ Acetate + UDP-3-O-(beta-hydroxymyristoyl)-D-glucosamine | cytosol_0 | 3.5.1.108 | Pseudomonas_E_iridis_S13_bc10__testmultiplegenomes.RAST.CDS.5616 | -
3R 3 hydroxymyristoyl acyl carrier protein UDP 3 O 3R 3 hydroxymyristoyl alpha D glucosamine N acetyltransferase | UDP-3-O-(beta-hydroxymyristoyl)-D-glucosamine + HMA → UDP-2,3-bis(3-hydroxytetradecanoyl)glucosamine + ACP | cytosol_0 | 2.3.1.191 | Pseudomonas_E_iridis_S13_bc10__testmultiplegenomes.RAST.CDS.3326 | -
UDP 2 3 bis3 hydroxytetradecanoylglucosamine 2 3 bis 3 hydroxytetradecanoyl alpha D glucosaminyl 1 phosphate 2 3 bis3 hydroxytetradecanoyl glucosaminyltransferase | UDP-2,3-bis(3-hydroxytetradecanoyl)glucosamine + Lipid X ⇌ UDP + Lipid A disaccharide | cytosol_0 | 2.4.1.182 | Pseudomonas_E_iridis_S13_bc10__testmultiplegenomes.RAST.CDS.3323 | -
ATP 2 3 2 3 tetrakis3 hydroxytetradecanoyl D glucosaminyl beta D 1 6 glucosaminyl alpha phosphate 4 O phosphotransferase | ATP + Lipid A disaccharide → ADP + H+ + Lipid IV(A) | cytosol_0 | 2.7.1.130 | Pseudomonas_E_iridis_S13_bc10__testmultiplegenomes.RAST.CDS.315 or Pseudomonas_E_iridis_S13_bc10__testmultiplegenomes.RAST.CDS.314 | -
UDP 2 3 bis3R 3 hydroxymyristoyl alpha D glucosamine 2 3 bis3R 3 hydroxymyristoyl beta D glucosaminyl 1 phosphate phosphohydrolase | H2O + UDP-2,3-bis(3-hydroxytetradecanoyl)glucosamine → 2 H+ + UMP + Lipid X | cytosol_0 | 3.6.1.54 | Pseudomonas_E_iridis_S13_bc10__testmultiplegenomes.RAST.CDS.847 | -
D glycero beta D manno heptose 7 phosphate aldose ketose isomerase | Sedoheptulose7-phosphate → D-Glycero-D-manno-heptose7-phosphate | cytosol_0 | 5.3.1.28 | unknown gene | -
ATP D glycero beta D manno heptose 7 phosphate 1 phosphotransferase | ATP + D-Glycero-D-manno-heptose7-phosphate → ADP + H+ + D-Glycero-D-manno-heptose1-7-bisphosphate | cytosol_0 | 2.7.1.167 | Pseudomonas_E_iridis_S13_bc10__testmultiplegenomes.RAST.CDS.3984 or Pseudomonas_E_iridis_S13_bc10__testmultiplegenomes.RAST.CDS.3984 | -
D glycero beta D manno heptose 1 7 bisphosphate 7 phosphohydrolase | H2O + D-Glycero-D-manno-heptose1-7-bisphosphate → Phosphate + D-Glycero-D-manno-heptose1-phosphate | cytosol_0 | 3.1.3.82 | Pseudomonas_E_iridis_S13_bc10__testmultiplegenomes.RAST.CDS.4439 | -
ATP D glycero beta D manno heptose 1 phosphate adenylyltransferase | ATP + D-Glycero-D-manno-heptose1-phosphate → PPi + ADP-D-glycero-D-manno-heptose | cytosol_0 | 2.7.7.70 | Pseudomonas_E_iridis_S13_bc10__testmultiplegenomes.RAST.CDS.3984 or Pseudomonas_E_iridis_S13_bc10__testmultiplegenomes.RAST.CDS.3984 | -
ADP-D-glycero-D-manno-heptose 6-epimerase | ADP-D-glycero-D-manno-heptose → ADP-L-glycero-D-manno-heptose | cytosol_0 | 5.1.3.20 | unknown gene | -

Subsystem: Lipopolysaccharide biosynthesis